Cardiolipin Biosynthesis CL(20:5(5Z,8Z,11Z,14Z,17Z)/20:3(11Z,14Z,17Z)/16:0/18:0) (SMP0333682)

Organism: Mus musculus
Category: Metabolite Pathway / Metabolic

Description
Cardiolipin (CL) is an important component of the inner mitochondrial membrane where it constitutes about 20% of the total lipid composition. It is essential for the optimal function of numerous enzymes that are involved in mitochondrial energy metabolism (Wikipedia). Cardiolipin biosynthesis occurs mainly in the mitochondria, but there also exists an alternative synthesis route for CDP-diacylglycerol that takes place in the endoplasmic reticulum. This second route may supplement this pathway. All membrane-localized enzymes are coloured dark green in the image. First, dihydroxyacetone phosphate (or glycerone phosphate) from glycolysis is used by the cytosolic enzyme glycerol-3-phosphate dehydrogenase [NAD(+)] to synthesize sn-glycerol 3-phosphate. Second, the mitochondrial outer membrane enzyme glycerol-3-phosphate acyltransferase esterifies an acyl-group to the sn-1 position of sn-glycerol 3-phosphate to form 1-acyl-sn-glycerol 3-phosphate (lysophosphatidic acid or LPA). Third, the enzyme 1-acyl-sn-glycerol-3-phosphate acyltransferase converts LPA into phosphatidic acid (PA or 1,2-diacyl-sn-glycerol 3-phosphate) by esterifying an acyl-group to the sn-2 position of the glycerol backbone. PA is then transferred to the inner mitochondrial membrane to continue cardiolipin synthesis. Fourth, magnesium-dependent phosphatidate cytidylyltransferase catalyzes the conversion of PA into CDP-diacylglycerol. Fifth, CDP-diacylglycerol--glycerol-3-phosphate 3-phosphatidyltransferase synthesizes phosphatidylglycerophosphate (PGP). Sixth, phosphatidylglycerophosphatase and protein-tyrosine phosphatase dephosphorylates PGP to form phosphatidylglycerol (PG). Last, cardiolipin synthase catalyzes the synthesis of cardiolipin by transferring a phosphatidyl group from a second CDP-diacylglycerol to PG. It requires a divalent metal cation cofactor.

References
PMID 3027100, PMID 3755721, PMID 3015943, PMID 1721057, PMID 16682971, PMID 16141072